Cardiolipin Biosynthesis CL(12:0/15:1(11Z)/16:1(9Z)/25:1(9Z)) (PW006992)

Organism: Saccharomyces cerevisiae S288C
Source: YMDB

Reactions of these enzymes among the pathway's metabolites
1. PA(12:0/15:1(11Z)) + Hydrogen Ion + Cytidine triphosphate => Pyrophosphate + CDP-DG(12:0/15:1(11Z)); enzyme: Phosphatidate cytidylyltransferase (CDS1), Phosphatidate cytidylyltransferase, mitochondrial (TAM41)
2. CDP-DG(12:0/15:1(11Z)) + Glycerol 3-phosphate => PGP(16:0/16:0) + Hydrogen Ion + Cytidine monophosphate; enzyme: CDP-diacylglycerol--glycerol-3-phosphate 3-phosphatidyltransferase (PGS1)
3. PGP(16:0/16:0) + water => phosphate + PG(16:0/16:0); enzyme: Phosphatidylglycerophosphatase GEP4, mitochondrial (GEP4)
4. PG(16:0/16:0) + CDP-DG(16:1(9Z)/25:1(9Z)) => Cytidine monophosphate + Hydrogen Ion + CL(12:0/15:1(11Z)/16:1(9Z)/25:1(9Z)); enzyme: Cardiolipin synthase (CRD1)
5. CL(12:0/15:1(11Z)/16:1(9Z)/25:1(9Z)) => 1-MLCL(0:0/16:0/16:0/16:0); enzyme: Cld1p (N1P9W4)
6. 2-MLCL(16:0/16:0/16:0/0:0) => CL(12:0/15:1(11Z)/16:1(9Z)/25:1(9Z)); enzyme: Taz1p (N1NWI7)

Proteins
Probable 1-acyl-sn-glycerol-3-phosphate acyltransferase (SLC1, YDL052C, P33333); Glycerol-3-phosphate O-acyltransferase 1 (GPT1, YBL011W, P32784); Glycerol-3-phosphate O-acyltransferase 2 (GPT2, YKR067W, P36148); Lysophospholipid acyltransferase (ALE1, YOR175C, Q08548); CDP-diacylglycerol--glycerol-3-phosphate 3-phosphatidyltransferase (PGS1, YCL004W, P25578); Phosphatidate cytidylyltransferase (CDS1, YBR029C, P38221); Cardiolipin synthase (CRD1, YDL142C, Q07560); Lipase 5 (TGL5, YOR081C, Q12043); Lipase 4 (TGL4, YKR089C, P36165); Phosphatidylglycerophosphatase GEP4, mitochondrial (GEP4, YHR100C, P38812); Taz1p (N1NWI7); Cld1p (N1P9W4); Mitochondrial distribution and morphology protein 35 (MDM35, YKL053C-A, O60200); Mitochondrial distribution and morphology protein 10 (MDM10, YAL010C, P18409); Maintenance of mitochondrial morphology protein 1 (MMM1, YLL006W, P41800); Mitochondrial distribution and morphology protein 34 (MDM34, YGL219C, P53083); Phosphatidate cytidylyltransferase, mitochondrial (TAM41, YGR046W, P53230); Protein UPS1, mitochondrial (UPS1, YLR193C, Q05776); Lysophosphatidic acid:oleoyl-CoA acyltransferase 1 (LOA1, YPR139C, Q06508); Mitochondrial distribution and morphology protein 12 (MDM12, YOL009C, Q92328)

Metabolites
Coenzyme A; Glycerol 3-phosphate; Pyrophosphate; LPA(16:0/0:0); Cytidine triphosphate; Palmityl-CoA; Dihydroxyacetone phosphate; Cytidine monophosphate; NADPH; NADP; hexadec-2-enoyl-CoA; palmitoyl-CoA; hydron; water; phosphate; PA(16:0/16:1(9Z)); CL(12:0/15:1(11Z)/16:1(9Z)/25:1(9Z)); 1-MLCL(0:0/16:0/16:0/16:0); 2-MLCL(16:0/16:0/16:0/0:0); CDP-DG(12:0/15:1(11Z)); CDP-DG(16:1(9Z)/25:1(9Z)); PA(12:0/15:1(11Z)); PGP(16:0/16:0); PG(16:0/16:0); Glycerone phosphate